Vitamins and Cofactor Biosynthesis in an organism or community that the file does not name
Subsystem of SRR9222488.asm1 (Gibbons-Lab/2021_microbiome_course_data), a genome-scale metabolic model of an organism or community that the file does not name. It holds 8 reactions and 5 genes.
The model file names no subsystems; reactions are grouped by the subsystem or pathway that their identifiers have in BiGG, VMH, KEGG or MetaCyc, so a group may be only a fragment of its pathway.

1. Adenosylcobinamide-phosphate synthase (ADCPS1), EC 6.3.1.10
   Adenosyl-cobyric acid + 1-Aminopropan-2-ol + ATP → Adenosyl cobinamide + ADP + H+ + Phosphate  (cytosol)
   Genes: k79_50_59 or (k79_50_59 and k79_50_60)

2. Adenosylcobinamide-phosphate synthase (ADCPS2), EC 6.3.1.10
   Adenosyl-cobyric acid + D-1-Aminopropan-2-ol O-phosphate + ATP → Adenosyl cobinamide phosphate + ADP + H+ + Phosphate  (cytosol)
   Genes: k79_50_59 or (k79_50_59 and k79_50_60)

3. Hydroxymethylpyrimidine kinase (CTP) (HMPK2)
   4-Amino-5-hydroxymethyl-2-methylpyrimidine + CTP → 4-Amino-2-methyl-5-phosphomethylpyrimidine + CDP + H+  (cytosol)
   Genes: k79_114_99

4. Hydroxymethylpyrimidine kinase (UTP) (HMPK3)
   4-Amino-5-hydroxymethyl-2-methylpyrimidine + UTP → 4-Amino-2-methyl-5-phosphomethylpyrimidine + H+ + UDP  (cytosol)
   Genes: k79_114_99

5. Hydroxymethylpyrimidine kinase (GTP) (HMPK4)
   4-Amino-5-hydroxymethyl-2-methylpyrimidine + GTP → 4-Amino-2-methyl-5-phosphomethylpyrimidine + GDP + H+  (cytosol)
   Genes: k79_114_99

6. 5,10-methylenetetrahydrofolate reductase (FADH2) (MTHFR), EC 1.7.99.5
   FADH2 + H+ + 5,10-Methylenetetrahydrofolate → 5-Methyltetrahydrofolate + FAD  (cytosol)

7. Phosphopantothenate-cysteine ligase (PPNCL), EC 6.3.2.5
   D-4'-Phosphopantothenate + CTP + L-Cysteine → N-((R)-4-Phosphopantothenoyl)-L-cysteine + CDP + H+ + Phosphate  (cytosol)
   Genes: k79_57_10

8. Protoporphyrinogen oxidase (anaerobic, FAD) (PPPGO4)
   3 FAD + Protoporphyrinogen IX → 3 FADH2 + Protoporphyrin  (cytosol)
   Genes: k79_108_34